SRR9219833.asm1 (Gibbons-Lab/2021_microbiome_course_data): PHAs Metabolism
Organism: an organism or community that the file does not name
82 reactions and 2 genes.
The model file names no subsystems; reactions are grouped by the subsystem or pathway that their identifiers have in BiGG, VMH, KEGG or MetaCyc, so a group may be only a fragment of its pathway.

1. 3R  3 Hydroxyacyl CoANADP oxidoreductase, EC 1.1.1.36
   3-Oxodecanoyl-CoA + H+ + NADPH <=> (R)-Hydroxydecanoyl-CoA + NADP+  (cytosol)
   Genes: k141_16_318
   MetaNetX MNXR104020

2. R hydroxy acyl CoA thioesterase  C100
   (R)-Hydroxydecanoyl-CoA + H2O => 3 hydroxydecanoic acid + CoA + H+  (cytosol)
   Genes: k141_39_457

3. 3R  3 Hydroxyacyl CoANADP oxidoreductase
   3 oxo 4Z decenoyl CoA + H+ + NADPH <=> 3 Hydroxy 4Z decenoyl CoA + NADP+  (cytosol)
   Genes: k141_16_318

4. 3 hydroxyacyl Coa dehydratase   R  3 hydroxy  4Z  decenyl CoA
   3 Hydroxy 4Z decenoyl CoA <=> 2 trans 4 cis decadienoyl CoA + H2O  (cytosol)

5. R hydroxy phenyl acyl CoA thioesterase  C101
   3 Hydroxy 4Z decenoyl CoA + H2O => 3 Hydroxy 4Z decenic acid + CoA + H+  (cytosol)
   Genes: k141_39_457

6. R 3 Hydroxyacid Acyl CoA Synthetase  C101
   3 Hydroxy 4Z decenic acid + ATP + CoA => 3 Hydroxy 4Z decenoyl CoA + AMP + Diphosphate  (cytosol)

7. R  Hydroxyacyl CoANADP oxidoreductase
   3-Oxododecanoyl-CoA + H+ + NADPH <=> (R)-3-Hydroxydodecanoyl-CoA + NADP+  (cytosol)
   Genes: k141_16_318
   Rhea 45848, 45849; MetaNetX MNXR104021

8. R hydroxy acyl CoA thioesterase  C120
   (R)-3-Hydroxydodecanoyl-CoA + H2O => 3 Hydroxydodecanoic acid + CoA + H+  (cytosol)
   Genes: k141_39_457

9. R 3 Hydroxyacid Acyl CoA Synthetase  C120
   3 Hydroxydodecanoic acid + ATP + CoA => (R)-3-Hydroxydodecanoyl-CoA + AMP + Diphosphate  (cytosol)

10. R  Hydroxyacyl CoANADP oxidoreductase
   3 oxo 5Z dodedecenyl CoA + H+ + NADPH <=> (R)-Hydroxydodecanoyl-5-en-CoA + NADP+  (cytosol)
   Genes: k141_16_318

11. 3 hydroxyacyl Coa dehydratase   3R  3 hydroxy  5Z  dodedecenyl CoA
   (R)-Hydroxydodecanoyl-5-en-CoA <=> Trans cis dodedeca 2 5 dienoyl CoA + H2O  (cytosol)

12. R hydroxy acyl CoA thioesterase  C121
   (R)-Hydroxydodecanoyl-5-en-CoA + H2O => 3 Hydroxydodecanoic 5 en acid + CoA + H+  (cytosol)
   Genes: k141_39_457

13. R 3 Hydroxyacid Acyl CoA Synthetase  C121
   3 Hydroxydodecanoic 5 en acid + ATP + CoA => (R)-Hydroxydodecanoyl-5-en-CoA + AMP + Diphosphate  (cytosol)

14. R  Hydroxyacyl CoANADP oxidoreductase
   3 oxo 6Z dodedecenyl CoA + H+ + NADPH <=> 3 hydroxy 6Z dodedecenyl CoA + NADP+  (cytosol)
   Genes: k141_16_318

15. 3 hydroxyacyl Coa dehydratase   R  3 hydroxy  6Z  dodedecenyl CoA
   3 hydroxy 6Z dodedecenyl CoA <=> Trans cis dodedec 2 6 dienoyl CoA + H2O  (cytosol)

16. R hydroxy acyl CoA thioesterase  C121d6
   3 hydroxy 6Z dodedecenyl CoA + H2O => 3 Hydroxydodecanoic 6 en acid + CoA + H+  (cytosol)
   Genes: k141_39_457

17. R 3 Hydroxyacid Acyl CoA Synthetase  C121d6
   3 Hydroxydodecanoic 6 en acid + ATP + CoA => 3 hydroxy 6Z dodedecenyl CoA + AMP + Diphosphate  (cytosol)

18. 3R  3 Hydroxyacyl CoANADP oxidoreductase, EC 1.1.1.36
   3-Oxotetradecanoyl-CoA + H+ + NADPH <=> (R)-3-hydroxytetradecanoyl-coa + NADP+  (cytosol)
   Genes: k141_16_318
   MetaNetX MNXR104022

19. R hydroxy acyl CoA thioesterase  C140
   (R)-3-hydroxytetradecanoyl-coa + H2O => 3 Hydroxytetradecanoic acid + CoA + H+  (cytosol)
   Genes: k141_39_457

20. R  Hydroxyacyl CoANADP oxidoreductase
   3 oxo 5Z tetradecenyl CoA + H+ + NADPH <=> 3 hydroxy 5Z tetradecenyl CoA + NADP+  (cytosol)
   Genes: k141_16_318

21. 3 hydroxyacyl Coa dehydratase   3R  3 hydroxy  5Z  tetradecenyl CoA
   3 hydroxy 5Z tetradecenyl CoA <=> H2O + Trans cis tetradeca 2 5 dienoyl CoA  (cytosol)

22. R hydroxy acyl CoA thioesterase  C141
   3 hydroxy 5Z tetradecenyl CoA + H2O => 3 hydroxy 5Z tetradecenic acid + CoA + H+  (cytosol)
   Genes: k141_39_457

23. R 3 Hydroxyacid Acyl CoA Synthetase  C141
   3 hydroxy 5Z tetradecenic acid + ATP + CoA => 3 hydroxy 5Z tetradecenyl CoA + AMP + Diphosphate  (cytosol)

24. R  Hydroxyacyl CoANADP oxidoreductase
   3 oxo 7Z tetradecenyl CoA + H+ + NADPH <=> (R)-3-hydroxy-cis-myristol-7-eoyl-CoA + NADP+  (cytosol)
   Genes: k141_16_318

25. 3 hydroxyacyl Coa dehydratase   3R  3 hydroxy  7Z  tetradecenyl CoA
   (R)-3-hydroxy-cis-myristol-7-eoyl-CoA <=> H2O + Trans cis tetradeca 2 7 dienoyl CoA  (cytosol)

26. R hydroxy acyl CoA thioesterase  C141
   (R)-3-hydroxy-cis-myristol-7-eoyl-CoA + H2O => 3 hydroxy cis myristol 7 en + CoA + H+  (cytosol)
   Genes: k141_39_457

27. R 3 Hydroxyacid Acyl CoA Synthetase  C141
   3 hydroxy cis myristol 7 en + ATP + CoA => (R)-3-hydroxy-cis-myristol-7-eoyl-CoA + AMP + Diphosphate  (cytosol)

28. R  Hydroxyacyl CoANADP oxidoreductase
   3 oxo 5Z 8Z tetradec dienyl CoA + H+ + NADPH <=> 3 hydroxy 5Z 8Z tetradecedienyl CoA + NADP+  (cytosol)
   Genes: k141_16_318

29. 3 hydroxyacyl Coa dehydratase   3R  3 hydroxy 5Z 8Z  tetradecedienyl CoA
   3 hydroxy 5Z 8Z tetradecedienyl CoA <=> H2O + Trans cis cis tetradec 2 5 8 trienoyl CoA  (cytosol)

30. R hydroxy acyl CoA thioesterase  C142
   3 hydroxy 5Z 8Z tetradecedienyl CoA + H2O => 3 hydroxy 5Z 8Z tetradecedienic acid + CoA + H+  (cytosol)
   Genes: k141_39_457

31. R 3 Hydroxyacid Acyl CoA Synthetase  C142
   3 hydroxy 5Z 8Z tetradecedienic acid + ATP + CoA => 3 hydroxy 5Z 8Z tetradecedienyl CoA + AMP + Diphosphate  (cytosol)

32. 3R  3 Hydroxyacyl CoANADP oxidoreductase, EC 1.1.1.36
   3-Oxohexanoyl-CoA + H+ + NADPH <=> (R)-Hydroxyhexanoyl-CoA + NADP+  (cytosol)
   Genes: k141_16_318
   MetaNetX MNXR104023

33. R hydroxy acyl CoA thioesterase  C60
   (R)-Hydroxyhexanoyl-CoA + H2O => 3 hydroxyhexanoic acid + CoA + H+  (cytosol)
   Genes: k141_39_457

34. R 3 Hydroxyacid Acyl CoA Synthetase  C60
   3 hydroxyhexanoic acid + ATP + CoA => (R)-Hydroxyhexanoyl-CoA + AMP + Diphosphate  (cytosol)

35. 3R  3 Hydroxyacyl CoANADP oxidoreductase
   3 oxoheptanoyl CoA + H+ + NADPH <=> 3 Hydroxyheptanoyl CoA + NADP+  (cytosol)
   Genes: k141_16_318

36. 3 hydroxyacyl Coa dehydratase   3R  3 hydroxyheptanoyl CoA
   3 Hydroxyheptanoyl CoA <=> H2O + Hep 2 enoyl CoA  (cytosol)

37. R hydroxy acyl CoA thioesterase  C70
   3 Hydroxyheptanoyl CoA + H2O => 3 hydroxyheptanoic acid + CoA + H+  (cytosol)
   Genes: k141_39_457

38. R 3 Hydroxyacid Acyl CoA Synthetase  C70
   3 hydroxyheptanoic acid + ATP + CoA => 3 Hydroxyheptanoyl CoA + AMP + Diphosphate  (cytosol)

39. 3R  3 Hydroxyacyl CoANADP oxidoreductase, EC 1.1.1.36
   3-Oxooctanoyl-CoA + H+ + NADPH <=> (R)-Hydroxyoctanoyl-CoA + NADP+  (cytosol)
   Genes: k141_16_318
   MetaNetX MNXR104024

40. R hydroxy acyl CoA thioesterase  C80
   (R)-Hydroxyoctanoyl-CoA + H2O => 3 hydroxyoctanoic acid + CoA + H+  (cytosol)
   Genes: k141_39_457

41. 3R  3 Hydroxyacyl CoANADP oxidoreductase
   3 Oxononanoyl CoA + H+ + NADPH <=> 3 Hydroxynonanoyl CoA + NADP+  (cytosol)
   Genes: k141_16_318

42. 3 hydroxyacyl Coa dehydratase   3R  3 hydroxynonanoyl CoA
   3 Hydroxynonanoyl CoA <=> H2O + Nona 2 enoyl CoA  (cytosol)

43. R hydroxy acyl CoA thioesterase  C90
   3 Hydroxynonanoyl CoA + H2O => 3 hydroxynonanoic acid + CoA + H+  (cytosol)
   Genes: k141_39_457

44. R 3 Hydroxyacid Acyl CoA Synthetase  C90
   3 hydroxynonanoic acid + ATP + CoA => 3 Hydroxynonanoyl CoA + AMP + Diphosphate  (cytosol)

45. R  Hydroxyacyl CoANADP oxidoreductase
   3 Oxophenyldecanoyl CoA + H+ + NADPH <=> 3 Hydroxyphenyldecanoyl CoA + NADP+  (cytosol)
   Genes: k141_16_318

46. 3 hydroxyacyl Coa dehydratase   3R  3 hydroxyphenyldecanoyl CoA
   3 Hydroxyphenyldecanoyl CoA <=> H2O + Phenyl deca 2 enoyl CoA  (cytosol)

47. R hydroxy phenyl acyl CoA thioesterase  Phenyl C100
   3 Hydroxyphenyldecanoyl CoA + H2O => 3 Hydroxy 10 phenyldecanoic acid + CoA + H+  (cytosol)
   Genes: k141_39_457

48. R 3 Hydroxyacid Acyl CoA Synthetase  Phenyl C100
   3 Hydroxy 10 phenyldecanoic acid + ATP + CoA => 3 Hydroxyphenyldecanoyl CoA + AMP + Diphosphate  (cytosol)

49. R  Hydroxyacyl CoANADP oxidoreductase
   3 Oxophenylbutanoyl CoA + H+ + NADPH <=> 3 Hydroxyphenylbutanoyl CoA + NADP+  (cytosol)
   Genes: k141_16_318

50. 3 hydroxyacyl Coa dehydratase   3R  3 hydroxyphenylbutanoyl CoA
   3 Hydroxyphenylbutanoyl CoA <=> H2O + 4 Phenyl but 2 enoyl CoA  (cytosol)

51. R hydroxy phenyl acyl CoA thioesterase  Phenyl C40
   3 Hydroxyphenylbutanoyl CoA + H2O => 3 Hydroxyphenylbutanoic acid + CoA + H+  (cytosol)
   Genes: k141_39_457

52. R 3 Hydroxyacid Acyl CoA Synthetase  Phenyl C40
   3 Hydroxyphenylbutanoic acid + ATP + CoA => 3 Hydroxyphenylbutanoyl CoA + AMP + Diphosphate  (cytosol)

53. R  Hydroxyacyl CoANADP oxidoreductase
   3 Oxophenylpentanoyl CoA + H+ + NADPH <=> 3 Hydroxyphenylpentanoyl CoA + NADP+  (cytosol)
   Genes: k141_16_318

54. 3 hydroxyacyl Coa dehydratase   3R  3 hydroxyphenylpentanoyl CoA
   3 Hydroxyphenylpentanoyl CoA <=> H2O + Phenyl pent 2 enoyl CoA  (cytosol)

55. R hydroxy phenyl acyl CoA thioesterase  Phenyl C50
   3 Hydroxyphenylpentanoyl CoA + H2O => 3 Hydroxy 5 phenylpentanoic acic + CoA + H+  (cytosol)
   Genes: k141_39_457

56. R 3 Hydroxyacid Acyl CoA Synthetase  Phenyl C50
   3 Hydroxy 5 phenylpentanoic acic + ATP + CoA => 3 Hydroxyphenylpentanoyl CoA + AMP + Diphosphate  (cytosol)

57. R  Hydroxyacyl CoANADP oxidoreductase
   3 Oxophenylhexanoyl CoA + H+ + NADPH <=> 3 Hydroxyphenylhexanoyl CoA + NADP+  (cytosol)
   Genes: k141_16_318

58. 3 hydroxyacyl Coa dehydratase   3R  3 hydroxyphenylhexanoyl CoA
   3 Hydroxyphenylhexanoyl CoA <=> H2O + Phenyl hexa 2 enoyl CoA  (cytosol)

59. R hydroxy phenyl acyl CoA thioesterase  Phenyl C60
   3 Hydroxyphenylhexanoyl CoA + H2O => 3 Hydroxy 6 phenylhexanoic acid + CoA + H+  (cytosol)
   Genes: k141_39_457

60. R 3 Hydroxyacid Acyl CoA Synthetase  Phenyl C60
   3 Hydroxy 6 phenylhexanoic acid + ATP + CoA => 3 Hydroxyphenylhexanoyl CoA + AMP + Diphosphate  (cytosol)

61. R  Hydroxyacyl CoANADP oxidoreductase
   3 Oxophenylheptanoyl CoA + H+ + NADPH <=> 3 Hydroxyphenylheptanoyl CoA + NADP+  (cytosol)
   Genes: k141_16_318

62. 3 hydroxyacyl Coa dehydratase   3R  3 hydroxyphenylheptanoyl CoA
   3 Hydroxyphenylheptanoyl CoA <=> H2O + Phenyl hepta 2 enoyl CoA  (cytosol)

63. R hydroxy phenyl acyl CoA thioesterase  Phenyl C70
   3 Hydroxyphenylheptanoyl CoA + H2O => 3 Hydroxy 7 phenylheptanoic acid + CoA + H+  (cytosol)
   Genes: k141_39_457

64. R 3 Hydroxyacid Acyl CoA Synthetase  Phenyl C70
   3 Hydroxy 7 phenylheptanoic acid + ATP + CoA => 3 Hydroxyphenylheptanoyl CoA + AMP + Diphosphate  (cytosol)

65. R  Hydroxyacyl CoANADP oxidoreductase
   3 Oxophenyloctanoyl CoA + H+ + NADPH <=> 3 Hydroxyphenyloctanoyl CoA + NADP+  (cytosol)
   Genes: k141_16_318

66. 3 hydroxyacyl Coa dehydratase   3R  3 hydroxyphenyloctanoyl CoA
   3 Hydroxyphenyloctanoyl CoA <=> H2O + Phenyl octa 2 enoyl CoA  (cytosol)

67. R hydroxy phenyl acyl CoA thioesterase  Phenyl C80
   3 Hydroxyphenyloctanoyl CoA + H2O => 3 Hydroxy 8 phenyloctanoic acid + CoA + H+  (cytosol)
   Genes: k141_39_457

68. R 3 Hydroxyacid Acyl CoA Synthetase  Phenyl C80
   3 Hydroxy 8 phenyloctanoic acid + ATP + CoA => 3 Hydroxyphenyloctanoyl CoA + AMP + Diphosphate  (cytosol)

69. R  Hydroxyacyl CoANADP oxidoreductase
   3 Oxophenylnonanoyl CoA + H+ + NADPH <=> 3 Hydroxyphenylnonanoyl CoA + NADP+  (cytosol)
   Genes: k141_16_318

70. 3 hydroxyacyl Coa dehydratase   3R  3 hydroxyphenylnonanoyl CoA
   3 Hydroxyphenylnonanoyl CoA <=> H2O + Phenyl nona 2 enoyl CoA  (cytosol)

71. R hydroxy phenyl acyl CoA thioesterase  Phenyl C90
   3 Hydroxyphenylnonanoyl CoA + H2O => 3 Hydroxy 9 phenylnonanoic acid + CoA + H+  (cytosol)
   Genes: k141_39_457

72. R 3 Hydroxyacid Acyl CoA Synthetase  Phenyl C90
   3 Hydroxy 9 phenylnonanoic acid + ATP + CoA => 3 Hydroxyphenylnonanoyl CoA + AMP + Diphosphate  (cytosol)

73. R  Hydroxyacyl CoANADP oxidoreductase
   3 Oxo 6 acetylthiohexanoyl CoA + H+ + NADPH <=> 3 Hydroxy 6 acetylthiohexanoyl CoA + NADP+  (cytosol)
   Genes: k141_16_318

74. 3 hydroxyacyl Coa dehydratase   3R  3 hydroxy 6 acetylthiohexanoyl CoA
   3 Hydroxy 6 acetylthiohexanoyl CoA <=> 6 acetylthiohex 2 enoyl CoA + H2O  (cytosol)

75. R hydroxy acetylthio acyl CoA thioesterase  Acetylthio C60
   3 Hydroxy 6 acetylthiohexanoyl CoA + H2O => 3 Hydroxy 6acetylthiohexanoic acid + CoA + H+  (cytosol)
   Genes: k141_39_457

76. R 3 Hydroxyacid Acyl CoA Synthetase  Acetylthio C60
   3 Hydroxy 6acetylthiohexanoic acid + ATP + CoA => 3 Hydroxy 6 acetylthiohexanoyl CoA + AMP + Diphosphate  (cytosol)

77. R 3 Hydroxyacid Acyl CoA Synthetase  C160
   3 Hydroxyhexadecanoic acid + ATP + CoA => 3 Hydroxyhexadecanoyl CoA + AMP + Diphosphate  (cytosol)

78. R hydroxy acyl CoA thioesterase  C160
   3 Hydroxyhexadecanoyl CoA + H2O => 3 Hydroxyhexadecanoic acid + CoA + H+  (cytosol)
   Genes: k141_39_457

79. R 3 Hydroxyacid Acyl CoA Synthetase  C50
   3 Hydroxypentanoic acid + ATP + CoA => 3 Hydroxpypentoyl CoA + AMP + Diphosphate  (cytosol)

80. R hydroxy acyl CoA thioesterase  C50
   3 Hydroxpypentoyl CoA + H2O => 3 Hydroxypentanoic acid + CoA + H+  (cytosol)
   Genes: k141_39_457

81. R 3 Hydroxyacid Acyl CoA Synthetase  Acetylthio C40
   3 Hydroxy 4 acetylthiobutanoic acid + ATP + CoA => 3 Hydroxy 4 acetylthiobutanyl CoA + AMP + Diphosphate  (cytosol)

82. R hydroxy acetylthio acyl CoA thioesterase  Acetylthio C40
   3 Hydroxy 4 acetylthiobutanyl CoA + H2O => 3 Hydroxy 4 acetylthiobutanoic acid + CoA + H+  (cytosol)
   Genes: k141_39_457

Genes: k141_39_457, k141_16_318